# Lipopolysaccharide biosynthesis - Vibrio vulnificus YJ016
KEGG pathway vvy00540
Organism: Vibrio vulnificus YJ016 (Prokaryotes > Bacteria > other Gammaproteobacteria > Vibrio)
Derived from the reference map by orthology, which does not show that the pathway is active here.
Class: Metabolism > Glycan biosynthesis and metabolism

[KDO2-lipid A biosynthesis, Raetz pathway, LpxL-LpxM type (module M00060, complete in this genome)]
1. UDP-N-acetyl-alpha-D-glucosamine => UDP-3-O-(3-hydroxytetradecanoyl)-N-acetylglucosamine. (3R)-3-Hydroxytetradecanoyl-[acyl-carrier protein] + UDP-N-acetyl-alpha-D-glucosamine <=> Acyl-carrier protein + UDP-3-O-(3-hydroxytetradecanoyl)-N-acetylglucosamine (R04567, EC 2.3.1.129). Catalysed by UDP-N-acetylglucosamine acyltransferase: VV2545.
2. UDP-3-O-(3-hydroxytetradecanoyl)-N-acetylglucosamine => UDP-3-O-(3-hydroxytetradecanoyl)-D-glucosamine. UDP-3-O-(3-hydroxytetradecanoyl)-N-acetylglucosamine + H2O <=> UDP-3-O-(3-hydroxytetradecanoyl)-D-glucosamine + Acetate (R04587, EC 3.5.1.108). Catalysed by UDP-3-O-[3-hydroxymyristoyl] N-acetylglucosamine deacetylase: VV0619.
3. UDP-3-O-(3-hydroxytetradecanoyl)-D-glucosamine => UDP-2,3-bis(3-hydroxytetradecanoyl)glucosamine. UDP-3-O-(3-hydroxytetradecanoyl)-D-glucosamine + (3R)-3-Hydroxytetradecanoyl-[acyl-carrier protein] <=> UDP-2,3-bis(3-hydroxytetradecanoyl)glucosamine + Acyl-carrier protein (R04550, EC 2.3.1.191). Catalysed by UDP-3-O-[3-hydroxymyristoyl] glucosamine N-acyltransferase: VV2547.
4. UDP-2,3-bis(3-hydroxytetradecanoyl)glucosamine => Lipid X. UDP-2,3-bis(3-hydroxytetradecanoyl)glucosamine + H2O <=> UMP + Lipid X (R04549, EC 3.6.1.54). Catalysed by UDP-2,3-diacylglucosamine hydrolase: VV1360.
5. UDP-2,3-bis(3-hydroxytetradecanoyl)glucosamine + Lipid X => Lipid A disaccharide. UDP-2,3-bis(3-hydroxytetradecanoyl)glucosamine + Lipid X <=> UDP + Lipid A disaccharide (R04606, EC 2.4.1.182). Catalysed by lipid-A-disaccharide synthase: VV2544.
6. Lipid A disaccharide => 2,3,2'3'-Tetrakis(3-hydroxytetradecanoyl)-D-glucosaminyl-1,6-beta-D-glucosamine 1,4'-bisphosphate. ATP + Lipid A disaccharide <=> ADP + 2,3,2'3'-Tetrakis(3-hydroxytetradecanoyl)-D-glucosaminyl-1,6-beta-D-glucosamine 1,4'-bisphosphate (R04657, EC 2.7.1.130). Catalysed by tetraacyldisaccharide 4'-kinase: VV2355.
7. 2,3,2'3'-Tetrakis(3-hydroxytetradecanoyl)-D-glucosaminyl-1,6-beta-D-glucosamine 1,4'-bisphosphate => 3-Deoxy-D-manno-octulosonyl-lipid IV(A). 2,3,2'3'-Tetrakis(3-hydroxytetradecanoyl)-D-glucosaminyl-1,6-beta-D-glucosamine 1,4'-bisphosphate + CMP-3-deoxy-D-manno-octulosonate <=> 3-Deoxy-D-manno-octulosonyl-lipid IV(A) + CMP (R04658, EC 2.4.99.12). Catalysed by 3-deoxy-D-manno-octulosonic-acid transferase: VV0324.
8. 3-Deoxy-D-manno-octulosonyl-lipid IV(A) => KDO2-lipid IVA. 3-Deoxy-D-manno-octulosonyl-lipid IV(A) + CMP-3-deoxy-D-manno-octulosonate <=> KDO2-lipid IVA + CMP (R05074, EC 2.4.99.13). Catalysed by 3-deoxy-D-manno-octulosonic-acid transferase: VV0324.
9. KDO2-lipid IVA => Lauroyl-KDO2-lipid IV(A). Dodecanoyl-[acyl-carrier protein] + KDO2-lipid IVA <=> Lauroyl-KDO2-lipid IV(A) + Acyl-carrier protein (R05146, EC 2.3.1.241). Catalysed by Kdo2-lipid IVA lauroyltransferase/acyltransferase: VV0281.
10. Lauroyl-KDO2-lipid IV(A) => KDO2-lipid A. Tetradecanoyl-[acp] + Lauroyl-KDO2-lipid IV(A) <=> KDO2-lipid A + Acyl-carrier protein (R05075, EC 2.3.1.243). Catalysed by lauroyl-Kdo2-lipid IVA myristoyltransferase: VV0326.

[Further reactions]
1-Dephospho-KDO2-lipid A => 1-PEtN-KDO2-lipid A. Phosphatidylethanolamine + 1-Dephospho-KDO2-lipid A <=> Diacylglycerol + 1-PEtN-KDO2-lipid A (R12202, EC 2.7.8.43). Catalysed by lipid A ethanolaminephosphotransferase: VVA0246, VVA1359.
4'-Dephosphorylated 1-PEtN-KDO-lipid A => H. pylori KDO-lipid A. 4'-Dephosphorylated 1-PEtN-KDO-lipid A + H2O <=> H. pylori KDO-lipid A + (R)-3-(Tetradecanoyloxy)hexadecanoic acid (R12204, EC 3.1.1.-). Catalysed by lipid A 3-O-deacylase: VV2343.
3-Deoxy-D-manno-octulosonyl-lipid IV(A) => 4-O-Phospho-alpha-Kdo-(2->6)-lipid IVA. 3-Deoxy-D-manno-octulosonyl-lipid IV(A) + ATP <=> 4-O-Phospho-alpha-Kdo-(2->6)-lipid IVA + ADP (R09767, EC 2.7.1.166). Catalysed by 3-deoxy-D-manno-octulosonic acid kinase: VV0297.
(9Z)-Hexadec-9-enoyl-KDO2-lipid IV(A) => Palmitoleoyl-myristoyl-KDO2-lipid A. Tetradecanoyl-[acp] + (9Z)-Hexadec-9-enoyl-KDO2-lipid IV(A) <=> Palmitoleoyl-myristoyl-KDO2-lipid A + Acyl-carrier protein (R12197, EC 2.3.1.243). Catalysed by lauroyl-Kdo2-lipid IVA myristoyltransferase: VV0326.
KDO2-lipid A => KDO2-lipid A 1-(2-aminoethyl diphosphate). Phosphatidylethanolamine + KDO2-lipid A <=> Diacylglycerol + KDO2-lipid A 1-(2-aminoethyl diphosphate) (R11555, EC 2.7.8.43). Catalysed by lipid A ethanolaminephosphotransferase: VVA0246, VVA1359.
KDO2-lipid A 1-(2-aminoethyl diphosphate) => KDO2-lipid A 1,4'-bis(2-aminoethyl diphosphate). Phosphatidylethanolamine + KDO2-lipid A 1-(2-aminoethyl diphosphate) <=> Diacylglycerol + KDO2-lipid A 1,4'-bis(2-aminoethyl diphosphate) (R11557, EC 2.7.8.43). Catalysed by lipid A ethanolaminephosphotransferase: VVA0246, VVA1359.
KDO2-lipid A => 3'-O-Deacylated KDO2-lipid A. KDO2-lipid A + H2O <=> 3'-O-Deacylated KDO2-lipid A + (R)-3-(Tetradecanoyloxy)tetradecanoic acid (R12196, EC 3.1.1.-). Catalysed by lipid A 3-O-deacylase: VV2343.
D-Arabinose 5-phosphate => 3-Deoxy-D-manno-octulosonate 8-phosphate. 3-Deoxy-D-manno-octulosonate 8-phosphate + Orthophosphate <=> Phosphoenolpyruvate + D-Arabinose 5-phosphate + H2O (R03254, EC 2.5.1.55). Catalysed by 2-dehydro-3-deoxyphosphooctonate aldolase (KDO 8-P synthase): VV0935.
3-Deoxy-D-manno-octulosonate 8-phosphate => 3-Deoxy-D-manno-octulosonate. 3-Deoxy-D-manno-octulosonate 8-phosphate + H2O <=> 3-Deoxy-D-manno-octulosonate + Orthophosphate (R03350, EC 3.1.3.45). Catalysed by 3-deoxy-D-manno-octulosonate 8-phosphate phosphatase (KDO 8-P phosphatase): VV0452.
3-Deoxy-D-manno-octulosonate => CMP-3-deoxy-D-manno-octulosonate. CTP + 3-Deoxy-D-manno-octulosonate <=> Diphosphate + CMP-3-deoxy-D-manno-octulosonate (R03351, EC 2.7.7.38). Catalysed by 3-deoxy-manno-octulosonate cytidylyltransferase (CMP-KDO synthetase): VV2353.
Sedoheptulose 7-phosphate <=> D-glycero-beta-D-manno-Heptose 7-phosphate (R05645, EC 5.3.1.28). Catalysed by D-sedoheptulose 7-phosphate isomerase: VV2518.
D-glycero-beta-D-manno-Heptose 7-phosphate => D-glycero-beta-D-manno-Heptose 1,7-bisphosphate. ATP + D-glycero-beta-D-manno-Heptose 7-phosphate <=> ADP + D-glycero-beta-D-manno-Heptose 1,7-bisphosphate (R05646, EC 2.7.1.167). Catalysed by D-beta-D-heptose 7-phosphate kinase / D-beta-D-heptose 1-phosphate adenosyltransferase: VV0582.
D-glycero-beta-D-manno-Heptose 1,7-bisphosphate => D-glycero-beta-D-manno-Heptose 1-phosphate. D-glycero-beta-D-manno-Heptose 1,7-bisphosphate + H2O <=> D-glycero-beta-D-manno-Heptose 1-phosphate + Orthophosphate (R05647, EC 3.1.3.82). Catalysed by D-glycero-D-manno-heptose 1,7-bisphosphate phosphatase: VV0893.
D-glycero-beta-D-manno-Heptose 1-phosphate => ADP-D-glycero-beta-D-manno-heptose. ATP + D-glycero-beta-D-manno-Heptose 1-phosphate <=> Diphosphate + ADP-D-glycero-beta-D-manno-heptose (R05644, EC 2.7.7.70). Catalysed by D-beta-D-heptose 7-phosphate kinase / D-beta-D-heptose 1-phosphate adenosyltransferase: VV0582.
ADP-D-glycero-beta-D-manno-heptose <=> ADP-L-glycero-beta-D-manno-heptose (R05176, EC 5.1.3.20). Catalysed by ADP-L-glycero-D-manno-heptose 6-epimerase: VV0327.
Sedoheptulose 7-phosphate <=> D-glycero-alpha-D-manno-Heptose 7-phosphate (R09769, EC 5.3.1.28). Catalysed by D-sedoheptulose 7-phosphate isomerase: VV2518.
D-glycero-alpha-D-manno-Heptose 1,7-bisphosphate => D-glycero-alpha-D-manno-Heptose 1-phosphate. D-glycero-alpha-D-manno-Heptose 1,7-bisphosphate + H2O <=> D-glycero-alpha-D-manno-Heptose 1-phosphate + Orthophosphate (R09771, EC 3.1.3.83). Catalysed by D-glycero-D-manno-heptose 1,7-bisphosphate phosphatase: VV0893.
Octadecanoyl-[acyl-carrier protein] + H. pylori KDO2-lipid IVA <=> Stearoyl-KDO2-lipid IVA + Acyl-carrier protein (R12193, EC 2.3.1.-). Catalysed by Kdo2-lipid IVA lauroyltransferase/acyltransferase: VV0281.
D-Arabinose 5-phosphate <=> D-Ribulose 5-phosphate (R01530, EC 5.3.1.13). Catalysed by arabinose-5-phosphate isomerase: VV0453.
3-Deoxy-D-manno-octulosonyl-lipid IV(A) + CMP-3-deoxy-D-manno-octulosonate <=> Di[3-deoxy-D-manno-octulosonyl]-lipid IV(A) + CMP (R06285, EC 2.4.99.13). Catalysed by 3-deoxy-D-manno-octulosonic-acid transferase: VV0324.

[Other genes on the map]
VV0325: ADP-heptose:LPS heptosyltransferase [K02843; EC 2.4.99.24]

[Modules complete in this genome]
KDO2-lipid A biosynthesis, Raetz pathway, LpxL-LpxM type (M00060)
